One subsystem of Model Exported from COBRA Toolbox (Lishijiagg/GEMs-butyrate), a genome-scale metabolic model of Bacteroides fragilis 638R: 5 reactions and 2 genes.

reaction | equation | compartment | EC | gene rule | PMID
glutamate-1-semialdehyde aminotransferase | L-Glutamate 1-semialdehyde <-> 5-Amino-4-oxopentanoate | cytoplasm | 5.4.3.8 | 862962.26.peg.3920 | -
Porphobilinogen Synthase | 2 5-Amino-4-oxopentanoate -> 2 H2O + H+ + Porphobilinogen | cytoplasm | 4.2.1.24 | - | -
Hydroxymethylbilane Synthase | H2O + 4 Porphobilinogen -> Hydroxymethylbilane + 4 Ammonium | cytoplasm | 2.5.1.61, 4.3.1.8 | - | -
Uroporphyrinogen-Iii Synthase | Hydroxymethylbilane -> H2O + Uroporphyrinogen III | cytoplasm | 4.2.1.75 | - | -
protoporphyrin hydrolase | 3 O2 + 2 Protoporphyrinogen IX -> 6 H2O + 2 Protoporphyrin | cytoplasm | 1.3.3.4 | 862962.26.peg.1978 | -

Subsystem: Heme synthesis